Model Exported from COBRA Toolbox (emilpaulitz/PCM): Purine metabolism
Organism: an organism or community that the file does not name
38 reactions and 56 genes.

reaction | equation | compartment | EC | gene rule | PMID
1-(5'-phosphoribosyl)-5-amino-4-(N-succinocarboxamide)-imidazole AMP-lyase | (2S)-2-[5-amino-1-(5-O-phosphonato-beta-D-ribosyl)imidazole-4-carboxamido]succinate → Fumarate + 5-amino-1-(5-phospho-D-ribosyl)imidazole-4-carboxamide | chloroplast | 4.3.2.2 | - | -
ATP:dAMP phosphotransferase | Adenosine 5-triphosphate + dAMP ⇌ Adenosine 5-diphosphate + dADP | chloroplast | 2.7.4.3 | LOC25488395 | -
ATP:AMP phosphotransferase | Adenosine 5-triphosphate + Adenosine 5-monophosphate ⇌ 2 Adenosine 5-diphosphate | chloroplast | 2.7.4.3 | LOC25488395 | -
ATP:nucleoside-diphosphate phosphotransferase | Adenosine 5-triphosphate + H+, proton + NDP ⇌ Adenosine 5-diphosphate + Nucleoside triphosphate | chloroplast | 2.7.4.6 | LOC11407961 | -
ATP:IDP phosphotransferase | Adenosine 5-triphosphate + H+, proton + IDP ⇌ Adenosine 5-diphosphate + ITP | chloroplast | 2.7.4.6 | LOC11407961 | -
ATP:dIDP phosphotransferase | Adenosine 5-triphosphate + H+, proton + dIDP ⇌ Adenosine 5-diphosphate + dITP | chloroplast | 2.7.4.6 | LOC11407961 | -
ATP:GMP phosphotransferase | Adenosine 5-triphosphate + GMP ⇌ Adenosine 5-diphosphate + Guanosine diphosphate + 2 H+, proton | chloroplast | 2.7.4.8 | LOC25486064 | -
1-(5-phospho-D-ribosyl)-5-amino-4-imidazolecarboxylate carboxy-lyase | H+, proton + 5-amino-1-(5-phosphonato-D-ribosyl)imidazolium-4-carboxylate ⇌ CO2, carbon dioxide + 5-Aminoimidazole ribonucleotide | chloroplast | 4.1.1.21 | LOC11405596 | -
ATP:dGDP phosphotransferase | Adenosine 5-triphosphate + H+, proton + dGDP → Adenosine 5-diphosphate + dGTP | chloroplast | 2.7.4.6 | LOC11407961 | -
D-Ribose 1,5-phosphomutase | alpha-D-Ribose 1-phosphate ⇌ 2 H+, proton + D-Ribose 5-phosphate | chloroplast | 5.4.2.2 | LOC11414670 or lcl_NC_053042.1_prot_XP_003592358.1_5220 | -
IMP:NAD+ oxidoreductase | H2O, water + NAD+ + H+, proton + Inosine 5-Monophosphate ⇌ NADH + Xanthosine 5'-phosphate | chloroplast | 1.1.1.205 | - | -
xanthosine 5'-phosphate phosphohydrolase | H2O, water + Xanthosine 5'-phosphate → Orthophosphate + 2 H+, proton + Xanthosine | chloroplast | 3.1.3.5 | lcl_NC_053045.1_prot_XP_003609880.1_6075 | -
adenosine aminohydrolase | H2O, water + H+, proton + Adenosine → Ammonia + Inosine | chloroplast | 3.5.4.4 | Potri.011G000100 | -
inosine:phosphate alpha-D-ribosyltransferase | Orthophosphate + 2 H+, proton + Inosine → alpha-D-Ribose 1-phosphate + Hypoxanthine | chloroplast | 2.4.2.1 | Potri.001G272700 or Potri.015G038800 or Potri.006G095000 or Potri.005G239900 or Potri.003G126800 or Potri.012G047600 or Potri.001G464400 or Potri.002G167800 or Potri.016G107300 or Potri.009G040200 or Potri.001G104600 or Potri.003G125400 or Potri.016G109300 or Potri.001G272800 or Potri.001G106100 or Potri.011G162500 or Potri.016G033200 or Potri.001G246900 or Potri.009G067200 or Potri.014G094900 or Potri.002G021800 or Potri.009G067100 or Potri.006G035400 | -
adenosine:phosphate alpha-D-ribosyltransferase | Orthophosphate + 2 H+, proton + Adenosine ⇌ Adenine + alpha-D-Ribose 1-phosphate | chloroplast | 2.4.2.1 | Potri.001G272700 or Potri.015G038800 or Potri.006G095000 or Potri.005G239900 or Potri.003G126800 or Potri.012G047600 or Potri.001G464400 or Potri.002G167800 or Potri.016G107300 or Potri.009G040200 or Potri.001G104600 or Potri.003G125400 or Potri.016G109300 or Potri.001G272800 or Potri.001G106100 or Potri.011G162500 or Potri.016G033200 or Potri.001G246900 or Potri.009G067200 or Potri.014G094900 or Potri.002G021800 or Potri.009G067100 or Potri.006G035400 | -
AMP:diphosphate phospho-D-ribosyltransferase | Diphosphate, Pyrophosphate + Adenosine 5-monophosphate ⇌ 5-Phosphoribosyl 1-pyrophosphate + Adenine | chloroplast | 2.4.2.7 | LOC25489954 | -
5-phosphoribosylamine:diphosphate phospho-alpha-D-ribosyltransferase (glutamate-amidating) | Diphosphate, Pyrophosphate + Glutamate + 5-phospho-beta-D-ribosylaminium ⇌ H2O, water + Glutamine + 5-Phosphoribosyl 1-pyrophosphate | chloroplast | 2.4.2.14 | LOC11438087 | -
IMP 1,2-hydrolase (decyclizing) | H2O, water + Inosine 5-Monophosphate ⇌ 5-Formamidoimidazole-4-carboxamide ribotide | chloroplast | 3.5.4.10 | LOC11429175 or LOC11437125 or lcl_NC_053044.1_prot_XP_003598438.1_444 or lcl_NC_053044.1_prot_XP_039688207.1_445 or lcl_NC_053046.1_prot_XP_024640377.1_4524 or lcl_NC_053046.1_prot_XP_039690403.1_4525 | -
ATP pyrophosphohydrolase | H2O, water + Adenosine 5-triphosphate → Diphosphate, Pyrophosphate + Adenosine 5-monophosphate + H+, proton | chloroplast | - | - | -
adenosine 5'-monophosphate phosphohydrolase | H2O, water + Adenosine 5-monophosphate → Orthophosphate + Adenosine | chloroplast | 3.1.3.5 | lcl_NC_053045.1_prot_XP_003609880.1_6075 | -
AMP aminohydrolase | H2O, water + Adenosine 5-monophosphate + H+, proton → Ammonia + Inosine 5-Monophosphate | chloroplast | 3.5.4.17, 3.5.4.6 | Potri.006G102000 or Potri.016G119300 or Potri.010G034800 | -
IMP_L-Aspartate ligase | Guanosine triphosphate + Aspartate + Inosine 5-Monophosphate → Orthophosphate + Guanosine diphosphate + 2 H+, proton + adenylo-succinate | chloroplast | 6.3.4.4 | LOC11440429 or lcl_NC_053048.1_prot_XP_003625174.1_3497 | -
(S)-ureidoglycolate amidohydrolase (decarboxylating) | H2O, water + 2 H+, proton + (S)-Ureidoglycolate → CO2, carbon dioxide + 2 Ammonia + Glyoxylate | chloroplast | 3.5.1.116 | Potri.010G076100 | -
guanosine:phosphate alpha-D-ribosyltransferase | Orthophosphate + 2 H+, proton + Guanosine → alpha-D-Ribose 1-phosphate + Guanine | chloroplast | 2.4.2.1, 2.4.2.15 | Potri.001G272700 or Potri.015G038800 or Potri.006G095000 or Potri.005G239900 or Potri.003G126800 or Potri.012G047600 or Potri.001G464400 or Potri.002G167800 or Potri.016G107300 or Potri.009G040200 or Potri.001G104600 or Potri.003G125400 or Potri.016G109300 or Potri.001G272800 or Potri.001G106100 or Potri.011G162500 or Potri.016G033200 or Potri.001G246900 or Potri.009G067200 or Potri.014G094900 or Potri.002G021800 or Potri.009G067100 or Potri.006G035400 | -
allantoate amidinohydrolase (decarboxylating) | H2O, water + H+, proton + Allantoate → CO2, carbon dioxide + Ammonia + (S)-Ureidoglycine | chloroplast | 3.5.3.9 | Potri.001G160100 | -
ureidoglycine aminohydrolase; | H2O, water + H+, proton + (S)-Ureidoglycine → Ammonia + (S)-Ureidoglycolate | chloroplast | 3.5.3.26 | Potri.001G150800 or Potri.003G083600 | -
ATP:guanosine 5'-phosphotransferase | Adenosine 5-triphosphate + H+, proton + Guanosine → Adenosine 5-diphosphate + GMP | chloroplast | 2.7.1.73 | - | -
guanosine 5'-monophosphate phosphohydrolase | H2O, water + GMP → Orthophosphate + 2 H+, proton + Guanosine | chloroplast | 3.1.3.5 | lcl_NC_053045.1_prot_XP_003609880.1_6075 | -
N6-(1,2-dicarboxyethyl)AMP AMP-lyase (fumarate-forming) | adenylo-succinate → Adenosine 5-monophosphate + Fumarate | chloroplast | 4.3.2.2 | - | -
ATP:GDP phosphotransferase | Adenosine 5-triphosphate + Guanosine diphosphate → Adenosine 5-diphosphate + Guanosine triphosphate | chloroplast | 2.7.4.6 | LOC11407961 | -
inosine 5'-monophosphate phosphohydrolase | H2O, water + Inosine 5-Monophosphate → Orthophosphate + Inosine | chloroplast | 3.1.3.5, 3.1.3.99 | lcl_NC_053045.1_prot_XP_003609880.1_6075 | -
inosine ribohydrolase | H2O, water + Inosine → D-Ribose + Hypoxanthine | chloroplast | 3.2.2.1, 3.2.2.2 | Potri.007G144600 or Potri.013G028500 or Potri.010G027000 or Potri.008G197400 or Potri.008G197500 | -
ADP-ribose ribophosphohydrolase | H2O, water + ADP-ribose → Adenosine 5-monophosphate + 4 H+, proton + D-Ribose 5-phosphate | chloroplast | 3.6.1.13, 3.6.1.21, 3.6.1.53 | LOC11426348 | -
rxn01375 | H2O, water + ADP-ribose → Adenosine 5-monophosphate + 2 H+, proton + alpha-D-Ribose 1-phosphate | chloroplast | 3.6.1.21 | LOC11426348 | -
(S)-allantoin amidohydrolase | H2O, water + (S)-Allantoin → Allantoate | chloroplast | 3.5.2.5 | Potri.004G041800 or Potri.011G051100 | -
allantoate amidinohydrolase | H2O, water + Allantoate → Urea + (S)-Ureidoglycolate | chloroplast | 3.5.3.4 | - | -
xanthosine-5'-phosphate:ammonia ligase (AMP-forming) | Adenosine 5-triphosphate + Ammonia + Xanthosine 5'-phosphate → Diphosphate, Pyrophosphate + Adenosine 5-monophosphate + 2 H+, proton + GMP | chloroplast | 6.3.5.2 | - | -
ATP:dADP phosphotransferase | Adenosine 5-triphosphate + dADP → Adenosine 5-diphosphate + dATP | chloroplast | 2.7.4.6 | LOC11407961 | -

Genes: LOC25488395, LOC11407961, LOC11438087, LOC11429175, LOC11437125, lcl_NC_053044.1_prot_XP_003598438.1_444, lcl_NC_053044.1_prot_XP_039688207.1_445, lcl_NC_053046.1_prot_XP_024640377.1_4524, lcl_NC_053046.1_prot_XP_039690403.1_4525, LOC11405596, LOC11440429, lcl_NC_053048.1_prot_XP_003625174.1_3497, LOC25489954, LOC11426348, LOC25486064, LOC11414670, lcl_NC_053042.1_prot_XP_003592358.1_5220, lcl_NC_053045.1_prot_XP_003609880.1_6075, Potri.011G000100, Potri.010G076100, Potri.004G041800, Potri.011G051100, Potri.001G272700, Potri.015G038800, Potri.006G095000, Potri.005G239900, Potri.003G126800, Potri.012G047600, Potri.001G464400, Potri.002G167800, Potri.016G107300, Potri.009G040200, Potri.001G104600, Potri.003G125400, Potri.016G109300, Potri.001G272800, Potri.001G106100, Potri.011G162500, Potri.016G033200, Potri.001G246900, Potri.009G067200, Potri.014G094900, Potri.002G021800, Potri.009G067100, Potri.006G035400, Potri.001G160100, Potri.006G102000, Potri.016G119300, Potri.010G034800, Potri.001G150800, Potri.003G083600, Potri.007G144600, Potri.013G028500, Potri.010G027000, Potri.008G197400, Potri.008G197500